palmitoleate biosynthesis I (from (5Z)-dodec-5-enoate) in an organism or community that the file does not name
Subsystem of GCA_000012845.1 (dienerlab/2026_strain_course), a genome-scale metabolic model of an organism or community that the file does not name. It holds 81 reactions and 10 genes.

reaction | equation | compartment | EC | gene rule | PMID
rxn05324_c0: Dodecanoyl-[acyl-carrier protein]:malonyl-CoA C-acyltransferase(decarboxylating, oxoacyl- and enoyl-reducing) | H+ + NADH + (2E)-Dodecenoyl-[acp] -> NAD + Dodecanoyl-ACP | cytosol | 2.3.1.85, 2.3.1.86 | CP000140_1_1632 or CP000140_1_2286 or CP000140_1_2777 or CP000140_1_2794 or CP000140_1_614 | -
rxn05345_c0: dodecanoyl-[acyl-carrier-protein]:malonyl-[acyl-carrier-protein] C-acyltransferase (decarboxylating) | H+ + Dodecanoyl-ACP + Malonyl-acyl-carrierprotein- -> CO2 + 3-oxotetradecanoyl-acp + ACP | cytosol | 2.3.1.85, 2.3.1.86 | CP000140_1_2286 or CP000140_1_2469 or CP000140_1_2777 or CP000140_1_2794 or CP000140_1_2848 or CP000140_1_614 | -
rxn05342_c0: (3R)-3-Hydroxytetradecanoyl-[acyl-carrier-protein]:NADP+ oxidoreductase | NADP + HMA <-> H+ + NADPH + 3-oxotetradecanoyl-acp | cytosol | 2.3.1.85, 2.3.1.86 | CP000140_1_2286 or CP000140_1_2777 or CP000140_1_2794 or CP000140_1_614 | -
rxn06556_c0: Dodecanoyl-[acyl-carrier-protein] hydrolase | H2O + Dodecanoyl-ACP -> H+ + ACP + ddca | cytosol | 3.1.2.21 | CP000140_1_218 or CP000140_1_925 | -
rxn05329_c0: (3R)-3-Hydroxybutanoyl-[acyl-carrier-protein] hydro-lyase | (R)-3-Hydroxybutanoyl-[acyl-carrier protein] -> H2O + But-2-enoyl-[acyl-carrier protein] | cytosol | 4.2.1.59 | CP000140_1_2137 | -
rxn05322_c0: Butyryl-[acyl-carrier protein]:malonyl-CoA C-acyltransferase(decarboxylating, oxoacyl- and enoyl-reducing) | H+ + NADH + But-2-enoyl-[acyl-carrier protein] -> NAD + Butyryl-ACP | cytosol | 2.3.1.85, 2.3.1.86 | CP000140_1_1632 or CP000140_1_2286 or CP000140_1_2777 or CP000140_1_2794 or CP000140_1_614 | -
rxn05346_c0: butyryl-[acyl-carrier protein]:malonyl-[acyl-carrier-protein] C-acyltransferase (decarboxylating) | H+ + Butyryl-ACP + Malonyl-acyl-carrierprotein- -> CO2 + 3-Oxohexanoyl-[acp] + ACP | cytosol | 2.3.1.85, 2.3.1.86 | CP000140_1_2286 or CP000140_1_2469 or CP000140_1_2777 or CP000140_1_2794 or CP000140_1_2848 or CP000140_1_614 | -
rxn05337_c0: (3R)-3-Hydroxyhexanoyl-[acyl-carrier-protein]:NADP+ oxidoreductase | NADP + D-3-Hydroxyhexanoyl-[acp] <-> H+ + NADPH + 3-Oxohexanoyl-[acp] | cytosol | 2.3.1.85, 2.3.1.86 | CP000140_1_2286 or CP000140_1_2777 or CP000140_1_2794 or CP000140_1_614 | -
rxn07981_c0: 3-hydroxyacyl-[acyl-carrier-protein] dehydratase (n-C4:0) | (R)-3-Hydroxyacyl-[acyl-carrier protein] <-> H2O + But-2-enoyl-[acyl-carrier protein] | cytosol | 4.2.1.59 | CP000140_1_2137 | -
rxn05330_c0: (3R)-3-Hydroxybutanoyl-[acyl-carrier-protein] hydro-lyase | D-3-Hydroxyhexanoyl-[acp] <-> H2O + (2E)-Hexenoyl-[acp] | cytosol | 2.3.1.85, 2.3.1.86 | CP000140_1_2137 or CP000140_1_2286 or CP000140_1_2777 or CP000140_1_2794 or CP000140_1_614 | -
rxn05326_c0: Hexanoyl-[acyl-carrier protein]:malonyl-CoA C-acyltransferase(decarboxylating, oxoacyl- and enoyl-reducing) | H+ + NADH + (2E)-Hexenoyl-[acp] -> NAD + Hexanoyl-ACP | cytosol | 2.3.1.85, 2.3.1.86 | CP000140_1_1632 or CP000140_1_2286 or CP000140_1_2777 or CP000140_1_2794 or CP000140_1_614 | -
rxn05350_c0: hexanoyl-[acyl-carrier protein]:malonyl-[acyl-carrier-protein] C-acyltransferase (decarboxylating) | H+ + Hexanoyl-ACP + Malonyl-acyl-carrierprotein- -> CO2 + 3-oxooctanoyl-acp + ACP | cytosol | 2.3.1.85, 2.3.1.86 | CP000140_1_2286 or CP000140_1_2469 or CP000140_1_2777 or CP000140_1_2794 or CP000140_1_2848 or CP000140_1_614 | -
rxn05341_c0: (3R)-3-Hydroxyoctanoyl-[acyl-carrier-protein]:NADP+ oxidoreductase | NADP + (R)-3-Hydroxyoctanoyl-[acyl-carrier protein] <-> H+ + NADPH + 3-oxooctanoyl-acp | cytosol | 2.3.1.85, 2.3.1.86 | CP000140_1_2286 or CP000140_1_2777 or CP000140_1_2794 or CP000140_1_614 | -
rxn05332_c0: (3R)-3-Hydroxypalmitoyl-[acyl-carrier-protein] hydro-lyase | R-3-hydroxypalmitoyl-acyl-carrierprotein- <-> H2O + (2E)-Hexadecenoyl-[acp] | cytosol | 2.3.1.85, 2.3.1.86 | CP000140_1_2137 or CP000140_1_2286 or CP000140_1_2777 or CP000140_1_2794 or CP000140_1_614 | -
rxn05328_c0: Hexadecanoyl-[acyl-carrier protein]:malonyl-CoA C-acyltransferase(decarboxylating, oxoacyl- and enoyl-reducing) | H+ + NADH + (2E)-Hexadecenoyl-[acp] -> NAD + hexadecanoyl-acp | cytosol | 2.3.1.85, 2.3.1.86 | CP000140_1_1632 or CP000140_1_2286 or CP000140_1_2777 or CP000140_1_2794 or CP000140_1_614 | -
rxn08392_c0: trans hexadecenoyl-[acp] reductase | H+ + NADH + (2E)-Hexadecenoyl-[acp] -> NAD + Palmitoyl-ACP | cytosol | 1.3.1.9 | CP000140_1_1632 | -
rxn08001_c0: 3-oxoacyl-[acyl-carrier-protein] synthase (n-C18:0) | H+ + Malonyl-acyl-carrierprotein- + Palmitoyl-ACP -> CO2 + ACP + 3-Oxooctadecanoyl-[acyl-carrier protein] | cytosol | 2.3.1.179, 2.3.1.41 | CP000140_1_2848 | -
rxn07992_c0: 3-oxoacyl-[acyl-carrier-protein] reductase (n-C18:0) | H+ + NADPH + 3-Oxooctadecanoyl-[acyl-carrier protein] <-> NADP + R-3-Hydroxyoctadecanoyl-acyl-carrierprotein- | cytosol | 1.1.1.100 | - | -
rxn07979_c0: 3-hydroxyacyl-[acyl-carrier-protein] dehydratase (n-C18:0) | R-3-Hydroxyoctadecanoyl-acyl-carrierprotein- -> H2O + trans-octadec-2-enoyl-[acyl-carrier protein] | cytosol | 4.2.1.59 | CP000140_1_2137 | -
rxn05334_c0: (3R)-3-Hydroxybutanoyl-[acyl-carrier-protein] hydro-lyase | (R)-3-Hydroxyoctanoyl-[acyl-carrier protein] -> H2O + (2E)-Octenoyl-[acp] | cytosol | 2.3.1.85, 2.3.1.86 | CP000140_1_2137 or CP000140_1_2286 or CP000140_1_2777 or CP000140_1_2794 or CP000140_1_614 | -
rxn05325_c0: Octanoyl-[acyl-carrier protein]:malonyl-CoA C-acyltransferase(decarboxylating, oxoacyl- and enoyl-reducing) | H+ + NADH + (2E)-Octenoyl-[acp] -> NAD + Octanoyl-ACP | cytosol | 2.3.1.85, 2.3.1.86 | CP000140_1_1632 or CP000140_1_2286 or CP000140_1_2777 or CP000140_1_2794 or CP000140_1_614 | -
rxn05343_c0: Octanoyl-[acyl-carrier protein]:malonyl-[acyl-carrier-protein] C-acyltransferase (decarboxylating) | H+ + Octanoyl-ACP + Malonyl-acyl-carrierprotein- -> CO2 + 3-oxodecanoyl-acp + ACP | cytosol | 2.3.1.85, 2.3.1.86 | CP000140_1_2286 or CP000140_1_2469 or CP000140_1_2777 or CP000140_1_2794 or CP000140_1_2848 or CP000140_1_614 | -
rxn05338_c0: (3R)-3-Hydroxydecanoyl-[acyl-carrier-protein]:NADP+ oxidoreductase | H+ + NADPH + 3-oxodecanoyl-acp -> NADP + (R)-3-Hydroxydecanoyl-[acyl-carrier protein] | cytosol | 2.3.1.85, 2.3.1.86 | CP000140_1_2286 or CP000140_1_2777 or CP000140_1_2794 or CP000140_1_614 | -
rxn05333_c0: (3R)-3-Hydroxybutanoyl-[acyl-carrier-protein] hydro-lyase | (R)-3-Hydroxydecanoyl-[acyl-carrier protein] <-> H2O + (2E)-Decenoyl-[acp] | cytosol | 2.3.1.85, 2.3.1.86 | CP000140_1_2137 or CP000140_1_2286 or CP000140_1_2777 or CP000140_1_2794 or CP000140_1_614 | -
rxn05327_c0: Decanoyl-[acyl-carrier protein]:malonyl-CoA C-acyltransferase(decarboxylating, oxoacyl- and enoyl-reducing) | H+ + NADH + (2E)-Decenoyl-[acp] -> NAD + Decanoyl-ACP | cytosol | 2.3.1.85, 2.3.1.86 | CP000140_1_1632 or CP000140_1_2286 or CP000140_1_2777 or CP000140_1_2794 or CP000140_1_614 | -
rxn05348_c0: Decanoyl-[acyl-carrier protein]:malonyl-[acyl-carrier-protein] C-acyltransferase (decarboxylating) | H+ + Decanoyl-ACP + Malonyl-acyl-carrierprotein- -> CO2 + 3-oxododecanoyl-acp + ACP | cytosol | 2.3.1.85, 2.3.1.86 | CP000140_1_2286 or CP000140_1_2469 or CP000140_1_2777 or CP000140_1_2794 or CP000140_1_2848 or CP000140_1_614 | -
rxn05340_c0: (3R)-3-Hydroxydodecanoyl-[acyl-carrier-protein]:NADP+ oxidoreductase | NADP + D-3-Hydroxydodecanoyl-[acp] <-> H+ + NADPH + 3-oxododecanoyl-acp | cytosol | 2.3.1.85, 2.3.1.86 | CP000140_1_2286 or CP000140_1_2777 or CP000140_1_2794 or CP000140_1_614 | -
rxn08433_c0: fatty-acyl-ACP hydrolase | H2O + Decanoyl-ACP -> H+ + ACP + Decanoate | cytosol | 3.1.2.14 | - | -
rxn08438_c0: fatty-acyl-ACP hydrolase | H2O + Octanoyl-ACP -> H+ + ACP + octanoate | cytosol | 3.1.2.14 | - | -
rxn05335_c0: (3R)-3-Hydroxypalmitoyl-[acyl-carrier-protein] hydro-lyase | HMA <-> H2O + (2E)-Tetradecenoyl-[acp] | cytosol | 2.3.1.85, 2.3.1.86 | CP000140_1_2137 or CP000140_1_2286 or CP000140_1_2777 or CP000140_1_2794 or CP000140_1_614 | -
rxn05323_c0: Tetradecanoyl-[acyl-carrier protein]:malonyl-CoA C-acyltransferase(decarboxylating, oxoacyl- and enoyl-reducing) | H+ + NADH + (2E)-Tetradecenoyl-[acp] -> NAD + Myristoyl-ACP | cytosol | 2.3.1.85, 2.3.1.86 | CP000140_1_1632 or CP000140_1_2286 or CP000140_1_2777 or CP000140_1_2794 or CP000140_1_614 | -
rxn05344_c0: Tetradecanoyl-[acyl-carrier protein]:malonyl-[acyl-carrier-protein] C-acyltransferase (decarboxylating) | H+ + Myristoyl-ACP + Malonyl-acyl-carrierprotein- -> CO2 + 3-oxohexadecanoyl-acp + ACP | cytosol | 2.3.1.85, 2.3.1.86 | CP000140_1_2286 or CP000140_1_2469 or CP000140_1_2777 or CP000140_1_2794 or CP000140_1_2848 or CP000140_1_614 | -
rxn05336_c0: (3R)-3-Hydroxypalmitoyl-[acyl-carrier-protein]:NADP+ oxidoreductase | NADP + R-3-hydroxypalmitoyl-acyl-carrierprotein- <-> H+ + NADPH + 3-oxohexadecanoyl-acp | cytosol | 2.3.1.85, 2.3.1.86 | CP000140_1_2286 or CP000140_1_2777 or CP000140_1_2794 or CP000140_1_614 | -
rxn08434_c0: fatty-acyl-ACP hydrolase | H2O + Myristoyl-ACP -> H+ + ACP + Myristic acid | cytosol | 3.1.2.14 | - | -
rxn05339_c0: (3R)-3-Hydroxybutanoyl-[acyl-carrier protein]:NADP+ oxidoreductase | NADP + (R)-3-Hydroxybutanoyl-[acyl-carrier protein] <-> H+ + NADPH + Acetoacetyl-ACP | cytosol | 2.3.1.85, 2.3.1.86 | CP000140_1_2286 or CP000140_1_2777 or CP000140_1_2794 or CP000140_1_614 | -
rxn05347_c0: Acyl-[acyl-carrier-protein]:malonyl-[acyl-carrier-protein] C-acyltransferase (decarboxylating) | H+ + Malonyl-acyl-carrierprotein- + Acetyl-ACP -> CO2 + Acetoacetyl-ACP + ACP | cytosol | 2.3.1.85, 2.3.1.86 | CP000140_1_2286 or CP000140_1_2469 or CP000140_1_2777 or CP000140_1_2794 or CP000140_1_2848 or CP000140_1_614 | -
rxn05360_c0: 4-methyl-3-oxo-hexanoyl-ACP:NADP+ oxidoreductase | H+ + NADPH + 4-methyl-3-oxo-hexanoyl-ACP <-> NADP + 4-methyl-3-hydroxy-hexanoyl-ACP | cytosol | 1.1.1.100 | - | -
rxn05364_c0: 6-methyl-3-oxo-octanoyl-ACP:NADP+ oxidoreductase | H+ + NADPH + 6-methyl-3-oxo-octanoyl-ACP <-> NADP + 6-methyl-3-hydroxy-octanoyl-ACP | cytosol | 1.1.1.100 | - | -
rxn05368_c0: 8-methyl-3-oxo-decanoyl-ACP:NADP+ oxidoreductase | H+ + NADPH + 8-methyl-3-oxo-decanoyl-ACP <-> NADP + 8-methyl-3-hydroxy-decanoyl-ACP | cytosol | 1.1.1.100 | - | -
rxn05372_c0: 10-methyl-3-oxo-dodecanoyl-ACP:NADP+ oxidoreductase | H+ + NADPH + 10-methyl-3-oxo-dodecanoyl-ACP <-> NADP + 10-methyl-3-hydroxy-dodecanoyl-ACP | cytosol | 1.1.1.100 | - | -
rxn05376_c0: 12-methyl-3-oxo-tetra-decanoyl-ACP:NADP+ oxidoreductase | H+ + NADPH + 12-methyl-3-oxo-tetra-decanoyl-ACP <-> NADP + 12-methyl-3-hydroxy-tetra-decanoyl-ACP | cytosol | 1.1.1.100 | - | -
rxn05380_c0: 14-methyl-3-oxo-hexa-decanoyl-ACP:NADP+ oxidoreductase | H+ + NADPH + 14-methyl-3-oxo-hexa-decanoyl-ACP <-> NADP + 14-methyl-3-hydroxy-hexa-decanoyl-ACP | cytosol | 1.1.1.100 | - | -
rxn05385_c0: 5-methyl-3-oxo-hexanoyl-ACP:NADP+ oxidoreductase | H+ + NADPH + 5-methyl-3-oxo-hexanoyl-ACP <-> NADP + 5-methyl-3-hydroxy-hexanoyl-ACP | cytosol | 1.1.1.100 | - | -
rxn05389_c0: 7-methyl-3-oxo-octanoyl-ACP:NADP+ oxidoreductase | H+ + NADPH + 7-methyl-3-oxo-octanoyl-ACP <-> NADP + 7-methyl-3-hydroxy-octanoyl-ACP | cytosol | 1.1.1.100 | - | -
rxn05393_c0: 9-methyl-3-oxo-decanoyl-ACP:NADP+ oxidoreductase | H+ + NADPH + 9-methyl-3-oxo-decanoyl-ACP <-> NADP + 9-methyl-3-hydroxy-decanoyl-ACP | cytosol | 1.1.1.100 | - | -
rxn05397_c0: 11-methyl-3-oxo-dodecanoyl-ACP:NADP+ oxidoreductase | H+ + NADPH + 11-methyl-3-oxo-dodecanoyl-ACP <-> NADP + 11-methyl-3-hydroxy-dodecanoyl-ACP | cytosol | 1.1.1.100 | - | -
rxn05401_c0: 13-methyl-3-oxo-tetra-decanoyl-ACP:NADP+ oxidoreductase | H+ + NADPH + 13-methyl-3-oxo-tetra-decanoyl-ACP <-> NADP + 13-methyl-3-hydroxy-tetra-decanoyl-ACP | cytosol | 1.1.1.100 | - | -
rxn05405_c0: 15-methyl-3-oxo-hexa-decanoyl-ACP:NADP+ oxidoreductase | H+ + NADPH + 15-methyl-3-oxo-hexa-decanoyl-ACP <-> NADP + 15-methyl-3-hydroxy-hexa-decanoyl-ACP | cytosol | 1.1.1.100 | - | -
rxn05410_c0: 4-methyl-3-oxo-pentanoyl-ACP:NADP+ oxidoreductase | H+ + NADPH + 4-methyl-3-oxo-pentanoyl-ACP <-> NADP + 4-methyl-3-hydroxy-pentanoyl-ACP | cytosol | 1.1.1.100 | - | -
rxn05414_c0: 6-methyl-3-oxo-heptanoyl-ACP:NADP+ oxidoreductase | H+ + NADPH + 6-methyl-3-oxo-heptanoyl-ACP <-> NADP + 6-methyl-3-hydroxy-heptanoyl-ACP | cytosol | 1.1.1.100 | - | -
rxn05418_c0: 8-methyl-3-oxo-nonanoyl-ACP:NADP+ oxidoreductase | H+ + NADPH + 8-methyl-3-oxo-nonanoyl-ACP <-> NADP + 8-methyl-3-hydroxy-nonanoyl-ACP | cytosol | 1.1.1.100 | - | -
rxn05422_c0: 10-methyl-3-oxo-undecanoyl-ACP:NADP+ oxidoreductase | H+ + NADPH + 10-methyl-3-oxo-undecanoyl-ACP <-> NADP + 10-methyl-3-hydroxy-undecanoyl-ACP | cytosol | 1.1.1.100 | - | -
rxn05426_c0: 12-methyl-3-oxo-tridecanoyl-ACP:NADP+ oxidoreductase | H+ + NADPH + 12-methyl-3-oxo-tridecanoyl-ACP <-> NADP + 12-methyl-3-hydroxy-tridecanoyl-ACP | cytosol | 1.1.1.100 | - | -
rxn05430_c0: 14-methyl-3-oxo-pentadecanoyl-ACP:NADP+ oxidoreductase | H+ + NADPH + 14-methyl-3-oxo-pentadecanoyl-ACP <-> NADP + 14-methyl-3-hydroxy-pentadecanoyl-ACP | cytosol | 1.1.1.100 | - | -
rxn05461_c0: 3-Hydroxyoctodecanoyl-ACP:NADP+ oxidoreductase | H+ + NADPH + 3-Oxooctodecanoyl-ACP <-> NADP + 3-Hydroxyoctodecanoyl-ACP | cytosol | 1.1.1.100 | - | -
rxn05994_c0: acyl-[acyl-carrier-protein]:NAD+ oxidoreductase | H+ + NADH + trans-2,3-Dehydroacyl-[acyl-carrier protein] -> NAD + Acyl-[acyl-carrier protein] | cytosol | 1.3.1.9 | CP000140_1_1632 | -
rxn06698_c0: (3R)-3-Hydroxypalmitoyl-[acyl-carrier protein] hydro-lyase | R-3-hydroxypalmitoyl-acyl-carrierprotein- <-> H2O + 2-Hexadecenoyl-[acyl-carrier protein] | cytosol | 4.2.1.59 | CP000140_1_2137 | -
rxn07579_c0: rxn07579 | H+ + NADH + (2E)-Octadecenoyl-[acp] -> NAD + Stearoyl-[acyl-carrier protein] | cytosol | 1.3.1.9 | CP000140_1_1632 | -
rxn34724_c0: RXN-9548 | H2O + Stearoyl-[acyl-carrier protein] -> H+ + ACP + ocdca | cytosol | 3.1.2.14 | - | -
rxn07997_c0: 3-oxoacyl-[acyl-carrier-protein] synthase (n-C12:1) | H+ + Malonyl-acyl-carrierprotein- + cis-dec-3-enoyl-[acyl-carrier protein] -> CO2 + ACP + 3-oxo-cis-dodec-5-enoyl-[acyl-carrier protein] | cytosol | 2.3.1.179, 2.3.1.41 | CP000140_1_2848 | -
rxn07987_c0: 3-oxoacyl-[acyl-carrier-protein] reductase (n-C12:1) | H+ + NADPH + 3-oxo-cis-dodec-5-enoyl-[acyl-carrier protein] <-> NADP + (R)-3-hydroxy-cis-dodec-5-enoyl-[acyl-carrier protein] | cytosol | 1.1.1.100 | - | -
rxn07976_c0: 3-hydroxyacyl-[acyl-carrier-protein] dehydratase (n-C12:1) | (R)-3-hydroxy-cis-dodec-5-enoyl-[acyl-carrier protein] -> H2O + trans-3-cis-5-dodecenoyl-[acyl-carrier protein] | cytosol | 4.2.1.59 | CP000140_1_2137 | -
rxn08386_c0: enoyl-[acyl-carrier-protein] reductase (NADH) (n-C12:1) | H+ + NADH + trans-3-cis-5-dodecenoyl-[acyl-carrier protein] <-> NAD + cis-dodec-5-enoyl-[acyl-carrier protein] | cytosol | 1.3.1.9 | CP000140_1_1632 | -
rxn07998_c0: 3-oxoacyl-[acyl-carrier-protein] synthase (n-C14:1) | H+ + Malonyl-acyl-carrierprotein- + cis-dodec-5-enoyl-[acyl-carrier protein] -> CO2 + ACP + 3-oxo-cis-myristol-7-eoyl-[acyl-carrier protein] | cytosol | 2.3.1.179, 2.3.1.41 | CP000140_1_2848 | -
rxn07989_c0: 3-oxoacyl-[acyl-carrier-protein] reductase (n-C14:1) | H+ + NADPH + 3-oxo-cis-myristol-7-eoyl-[acyl-carrier protein] <-> NADP + (R)-3-hydroxy-cis-myristol-7-eoyl-[acyl-carrier protein] | cytosol | 1.1.1.100 | - | -
rxn07977_c0: 3-hydroxyacyl-[acyl-carrier-protein] dehydratase (n-C14:1) | (R)-3-hydroxy-cis-myristol-7-eoyl-[acyl-carrier protein] -> H2O + trans-3-cis-7-myristoleoyl-[acyl-carrier protein] | cytosol | 4.2.1.59 | CP000140_1_2137 | -
rxn08390_c0: enoyl-[acyl-carrier-protein] reductase (NADH) (n-C14:1) | H+ + NADH + trans-3-cis-7-myristoleoyl-[acyl-carrier protein] <-> NAD + Tetradecenoyl-ACP | cytosol | 1.3.1.9 | CP000140_1_1632 | -
rxn08000_c0: 3-oxoacyl-[acyl-carrier-protein] synthase (n-C16:1) | H+ + Malonyl-acyl-carrierprotein- + Tetradecenoyl-ACP -> CO2 + ACP + 3-oxo-cis-palm-9-eoyl-[acyl-carrier protein] | cytosol | 2.3.1.179, 2.3.1.41 | CP000140_1_2848 | -
rxn07991_c0: 3-oxoacyl-[acyl-carrier-protein] reductase (n-C16:1) | H+ + NADPH + 3-oxo-cis-palm-9-eoyl-[acyl-carrier protein] <-> NADP + (R)-3-hydroxy-cis-palm-9-eoyl-[acyl-carrier protein] | cytosol | 1.1.1.100 | - | -
rxn07978_c0: 3-hydroxyacyl-[acyl-carrier-protein] dehydratase (n-C16:1) | (R)-3-hydroxy-cis-palm-9-eoyl-[acyl-carrier protein] -> H2O + trans-3-cis-9-palmitoleoyl-[acyl-carrier protein] | cytosol | 4.2.1.59 | CP000140_1_2137 | -
rxn08394_c0: enoyl-[acyl-carrier-protein] reductase (NADH) (n-C16:1) | H+ + NADH + trans-3-cis-9-palmitoleoyl-[acyl-carrier protein] <-> NAD + Hexadecenoyl-ACP | cytosol | 1.3.1.9 | CP000140_1_1632 | -
rxn08002_c0: 3-oxoacyl-[acyl-carrier-protein] synthase (n-C18:1) | H+ + Malonyl-acyl-carrierprotein- + Hexadecenoyl-ACP -> CO2 + ACP + 3-oxo-cis-vacc-11-enoyl-[acyl-carrier protein] | cytosol | 2.3.1.179, 2.3.1.41 | CP000140_1_2848 | -
rxn07993_c0: 3-oxoacyl-[acyl-carrier-protein] reductase (n-C18:1) | H+ + NADPH + 3-oxo-cis-vacc-11-enoyl-[acyl-carrier protein] <-> NADP + (R)-3-hydroxy-cis-vacc-11-enoyl-[acyl-carrier protein] | cytosol | 1.1.1.100 | - | -
rxn07980_c0: 3-hydroxyacyl-[acyl-carrier-protein] dehydratase (n-C18:1) | (R)-3-hydroxy-cis-vacc-11-enoyl-[acyl-carrier protein] -> H2O + trans-3-cis-11-vacceoyl-[acyl-carrier protein] | cytosol | 4.2.1.59 | CP000140_1_2137 | -
rxn08398_c0: enoyl-[acyl-carrier-protein] reductase (NADH) (n-C18:1) | H+ + NADH + trans-3-cis-11-vacceoyl-[acyl-carrier protein] <-> NAD + Octadecenoyl-ACP | cytosol | 1.3.1.9 | CP000140_1_1632 | -
rxn09456_c0: fatty-acyl-ACP hydrolase | H2O + Octadecanoyl-ACP -> H+ + ACP + ocdca | cytosol | 3.1.2.14 | - | -
rxn13667_c0: b-ketoacyl synthetase (Iso-C14:0) | 12 H+ + 8 NADPH + 4 Malonyl-acyl-carrierprotein- + Iso-C6:0 ACP -> 4 CO2 + 4 H2O + 8 NADP + 4 ACP + Iso-C14:0 ACP | cytosol | 2.3.1.179, 2.3.1.41 | CP000140_1_2848 | -
rxn13668_c0: b-ketoacyl synthetase (Iso-C15:0) | 12 H+ + 8 NADPH + 4 Malonyl-acyl-carrierprotein- + Iso-C7:0 ACP -> 4 CO2 + 4 H2O + 8 NADP + 4 ACP + iso-C15:0 ACP | cytosol | 2.3.1.179, 2.3.1.41 | CP000140_1_2848 | -
rxn13669_c0: b-ketoacyl synthetase (C15:0) | 15 H+ + 10 NADPH + 5 Malonyl-acyl-carrierprotein- + Fatty Acid (n-C5:0 ACP) -> 5 CO2 + 5 H2O + 10 NADP + 5 ACP + pentadecanoyl-ACP (n-C15:0ACP) | cytosol | 2.3.1.179, 2.3.1.41 | CP000140_1_2848 | -
rxn13671_c0: b-ketoacyl synthetase (Iso-C16:0) | 15 H+ + 10 NADPH + 5 Malonyl-acyl-carrierprotein- + Iso-C6:0 ACP -> 5 CO2 + 5 H2O + 10 NADP + 5 ACP + Iso-C16:0 ACP | cytosol | 2.3.1.179, 2.3.1.41 | CP000140_1_2848 | -
rxn13673_c0: b-ketoacyl synthetase (C17:0) | 18 H+ + 12 NADPH + 6 Malonyl-acyl-carrierprotein- + Fatty Acid (n-C5:0 ACP) -> 6 CO2 + 6 H2O + 12 NADP + 6 ACP + heptadecanoyl-ACP (n-C17:0ACP) | cytosol | 2.3.1.179, 2.3.1.41 | CP000140_1_2848 | -

Genes: CP000140_1_1632, CP000140_1_2286, CP000140_1_2777, CP000140_1_2794, CP000140_1_614, CP000140_1_2137, CP000140_1_2469, CP000140_1_2848, CP000140_1_218, CP000140_1_925